One subsystem of I49 (AGStecher/OMM12-Resource), a genome-scale metabolic model of Limosilactobacillus reuteri: 3 reactions and 4 genes.

- 2 Cytochrome c3+ + L-Lactate => 2 H+ + Pyruvate + 2 Cytochrome c2+ in the cytosol. (S)-Lactate:ferricytochrome-c 2-oxidoreductase (EC 1.1.2.3), encoded by QQR15233_1.
- Phosphate + Acetyl-CoA <=> CoA + Acetylphosphate in the cytosol. acetyl-CoA:phosphate acetyltransferase (EC 2.3.1.8), encoded by QQR15205_1.
- ATP + Acetate <=> ADP + Acetylphosphate in the cytosol. ATP:acetate phosphotransferase (EC 2.7.2.1), encoded by QQR15037_1 or QQR15610_1.

Subsystem: lactate fermentation to acetate, CO2 and hydrogen (Desulfovibrionales)